Folate metabolism in an organism or community that the file does not name
Subsystem of Tepidimicrobiaceae_MAG_03_testmultiplegenomes (TheMEMOLab/SalmonMicrobialGenomeAtlas_SMGA), a genome-scale metabolic model of an organism or community that the file does not name. It holds 14 reactions and 14 genes.

- ATP + Dihydropteroate + L-glutamate => ADP + 7,8-Dihydrofolate + H+ + phosphate in the cytosol. dihydrofolate synthase (EC 6.3.2.12, 6.3.2.17), encoded by Tepidimicrobiaceae_MAG_03__testmultiplegenomes.RAST.CDS.1049 and Tepidimicrobiaceae_MAG_03__testmultiplegenomes.RAST.CDS.1049.
- 5-formyltetrahydrofolate(2-) + H+ <=> H2O + 5,10-Methenyltetrahydrofolate in the cytosol. aminomethyltransferase, encoded by Tepidimicrobiaceae_MAG_03__testmultiplegenomes.RAST.CDS.931.
- 5-Formiminotetrahydrofolate + 2 H+ <=> 5,10-Methenyltetrahydrofolate + Ammonium in the cytosol. Formiminotetrahydrofolate Cyclodeaminase (Ec 4.3.1.4), encoded by Tepidimicrobiaceae_MAG_03__testmultiplegenomes.RAST.CDS.199.
- H2O + 5,10-Methenyltetrahydrofolate <=> 10-Formyltetrahydrofolate + H+ in the cytosol. Methenyltetrahydrofolate Cyclohydrolase (EC 1.5.1.15, 3.5.4.9), encoded by Tepidimicrobiaceae_MAG_03__testmultiplegenomes.RAST.CDS.839.
- 10-Formyltetrahydrofolate + ATP + 4 L-glutamate => 10-formyltetrahydrofolate-[Glu](5) + ADP + 3 H2O + H+ + phosphate in the cytosol. Folylpolyglutamate Synthetase (10Fthf), encoded by Tepidimicrobiaceae_MAG_03__testmultiplegenomes.RAST.CDS.1049 and Tepidimicrobiaceae_MAG_03__testmultiplegenomes.RAST.CDS.1049.
- 5,10-Methylenetetrahydrofolate + NADP+ <=> 5,10-Methenyltetrahydrofolate + NADPH in the cytosol. Methylenetetrahydrofolate Dehydrogenase (NADP) (EC 1.5.1.5), encoded by Tepidimicrobiaceae_MAG_03__testmultiplegenomes.RAST.CDS.839.
- N2-Formyl-N1-(5-phospho-D-ribosyl)glycinamide + 2 H+ + 5,6,7,8-Tetrahydrofolate <=> N1-(5-Phospho-D-ribosyl)glycinamide + H2O + 5,10-Methenyltetrahydrofolate in the cytosol. rxn03005, encoded by Tepidimicrobiaceae_MAG_03__testmultiplegenomes.RAST.CDS.1188.
- 5-formyltetrahydrofolate(2-) + ATP => ADP + 5,10-Methenyltetrahydrofolate + phosphate in the cytosol. 5-Formethyltetrahydrofolate Cyclo-Ligase (EC 6.3.3.2), encoded by Tepidimicrobiaceae_MAG_03__testmultiplegenomes.RAST.CDS.560.
- 5-Formiminotetrahydrofolate + L-glutamate <=> N-Formimidoyl-L-glutamate + H+ + 5,6,7,8-Tetrahydrofolate in the cytosol. Glutamate formiminotransferase (EC 2.1.2.5) @ Glutamate formyltransferase, encoded by (Tepidimicrobiaceae_MAG_03__testmultiplegenomes.RAST.CDS.1487 or Tepidimicrobiaceae_MAG_03__testmultiplegenomes.RAST.CDS.1400) or (Tepidimicrobiaceae_MAG_03__testmultiplegenomes.RAST.CDS.1400 or Tepidimicrobiaceae_MAG_03__testmultiplegenomes.RAST.CDS.1487).
- 2 NAD+ + 5,6,7,8-Tetrahydrofolate <=> Folate + H+ + 2 NADH in the cytosol. tetrahydrofolate NAD oxidoreductase, no gene assigned.
- ATP + Formate + 5,6,7,8-Tetrahydrofolate => 10-Formyltetrahydrofolate + ADP + phosphate in the cytosol. Formate-Tetrahydrofolate Ligase, encoded by Tepidimicrobiaceae_MAG_03__testmultiplegenomes.RAST.CDS.65 or Tepidimicrobiaceae_MAG_03__testmultiplegenomes.RAST.CDS.84.
- 5-Methyltetrahydrofolate + NADP+ <=> 2 H+ + 5,10-Methylenetetrahydrofolate + NADPH in the cytosol. methylenetetrahydrofolate reductase NADPH2, encoded by Tepidimicrobiaceae_MAG_03__testmultiplegenomes.RAST.CDS.1224.
- 7,8-dihydroneopterin 3-triphosphate(4-) + H2O => 2,5-Diamino-6-(5-triphosphoryl-3,4-trihydroxy-2-oxopentyl)- amino-4-oxopyrimidine in the cytosol. 2-Amino-4-Hydroxy-6- (Erythro-1, 2, 3-Trihydroxypropyl) Dihydropteridine Triphosphate 7, 8-8, 9-Dihydrolase (EC 3.5.4.16), encoded by Tepidimicrobiaceae_MAG_03__testmultiplegenomes.RAST.CDS.835.
- 2,5-Diaminopyrimidine nucleoside triphosphate => 2,5-Diamino-6-(5-triphosphoryl-3,4-trihydroxy-2-oxopentyl)- amino-4-oxopyrimidine in the cytosol. GTP 7, 8-8, 9-Dihydrolase (EC 3.5.4.16), encoded by Tepidimicrobiaceae_MAG_03__testmultiplegenomes.RAST.CDS.409 or Tepidimicrobiaceae_MAG_03__testmultiplegenomes.RAST.CDS.767.